One subsystem of EMBL GEMs Porphyromonas gingivalis ATCC 33277, a genome-scale metabolic model of Porphyromonas gingivalis ATCC 33277: 14 reactions and 15 genes.
The model file names no subsystems; reactions are grouped by the subsystem or pathway that their identifiers have in BiGG, VMH, KEGG or MetaCyc, so a group may be only a fragment of its pathway.

- ATP [cytosol] + H2O [cytosol] + Calcium [extracellular space] → ADP [cytosol] + Calcium [cytosol] + H+ [cytosol] + Phosphate [cytosol]. Calcium transport via ABC system (EC 3.6.3.8), encoded by PGN_RS04830 [WP_039417198_1].
- 2 H+ [cytosol] + 0.5 O2 [cytosol] + Ubiquinol-8 [cytosol] → H2O [cytosol] + Ubiquinone-8 [cytosol] + 2 H+ [extracellular space]. Cytochrome oxidase bd (ubiquinol-8: 2 protons), encoded by PGN_RS04990 [WP_012457978_1] and PGN_RS04995 [WP_012457979_1].
- 2 H+ [cytosol] + 0.5 O2 [cytosol] + Ubiquinol-8 [cytosol] → H2O [cytosol] + Ubiquinone-8 [cytosol] + 2 H+ [periplasm]. Cytochrome oxidase bd (ubiquinol-8: 2 protons) (periplasm), encoded by PGN_RS04990 [WP_012457978_1] and PGN_RS04995 [WP_012457979_1].
- L-Lactate + Ubiquinone-8 → Pyruvate + Ubiquinol-8 in the cytosol. L-Lactate dehydrogenase (ubiquinone) (EC 1.1.2.3), encoded by PGN_RS06075 [WP_004584295_1] and PGN_RS06070 [WP_012458157_1] and PGN_RS06065 [WP_039417529_1].
- H+ + NADPH + Ubiquinone-8 → NADP+ + Ubiquinol-8 in the cytosol. NADPH Quinone Reductase (Ubiquinone-8), encoded by PGN_RS08310 [WP_004583466_1].
- 2-Demethylmenaquinone 8 + H+ + NADPH → 2-Demethylmenaquinol 8 + NADP+ in the cytosol. NADPH Quinone Reductase (2-Demethylmenaquinone-8), encoded by PGN_RS08310 [WP_004583466_1].
- NAD+ + NADPH → NADH + NADP+ in the cytosol. NAD transhydrogenase (EC 1.6.1.3), encoded by (PGN_RS05365 [WP_004585530_1] and PGN_RS05375 [WP_012458043_1]) or (PGN_RS05370 [WP_004585529_1] and PGN_RS05365 [WP_004585530_1] and PGN_RS05375 [WP_012458043_1]).
- NADH [cytosol] + NADP+ [cytosol] + 2 H+ [extracellular space] → 2 H+ [cytosol] + NAD+ [cytosol] + NADPH [cytosol]. NAD(P) transhydrogenase (EC 1.6.1.1), encoded by PGN_RS05365 [WP_004585530_1] and PGN_RS05375 [WP_012458043_1].
- NADH [cytosol] + NADP+ [cytosol] + 2 H+ [periplasm] → 2 H+ [cytosol] + NAD+ [cytosol] + NADPH [cytosol]. NAD(P) transhydrogenase (periplasm) (EC 1.6.1.1), encoded by PGN_RS05365 [WP_004585530_1] and PGN_RS05375 [WP_012458043_1].
- H+ + NADPH + Oxidized thioredoxin → NADP+ + Reduced thioredoxin in the cytosol. Thioredoxin reductase (NADPH) (EC 1.8.1.9), encoded by trxB [WP_004584394_1] or PGN_RS01770 [WP_012457458_1] or ahpF [WP_012457681_1] or PGN_RS05670 [WP_012458085_1] or (trxA [WP_004583434_1] and trxB [WP_004584394_1]) or (trxB [WP_004584394_1] and PGN_RS01770 [WP_012457458_1]).
- 2 H+ [cytosol] + Menaquinol 8 [cytosol] + 0.5 O2 [cytosol] → H2O [cytosol] + Menaquinone 8 [cytosol] + 2 H+ [periplasm]. Cytochrome oxidase bd (menaquinol-8: 2 protons) (periplasm), encoded by PGN_RS04990 [WP_012457978_1] and PGN_RS04995 [WP_012457979_1].
- L-Lactate + Menaquinone 8 → Menaquinol 8 + Pyruvate in the cytosol. L-Lactate dehydrogenase (menaquinone) (EC 1.1.2.3), encoded by PGN_RS06075 [WP_004584295_1] and PGN_RS06070 [WP_012458157_1] and PGN_RS06065 [WP_039417529_1].
- 2 H+ [cytosol] + Menaquinol 8 [cytosol] + Nitrate [cytosol] → H2O [cytosol] + Menaquinone 8 [cytosol] + Nitrite [cytosol] + 2 H+ [extracellular space]. Nitrate reductase (Menaquinol-8), no gene assigned.
- H+ + Menaquinone 8 + NADPH → Menaquinol 8 + NADP+ in the cytosol. NADPH Quinone Reductase (Menaquinone-8), encoded by PGN_RS08310 [WP_004583466_1].

Subsystem: Oxidative Phosphorylation